Drug metabolism - cytochrome P450 in Limosilactobacillus fermentum
Subsystem of Lactobacillus fermentum strain LAC FRN-92 (Tjmoutinho/Lactobacillus), a genome-scale metabolic model of Limosilactobacillus fermentum. It holds 3 reactions and 7 genes.
The model file names no subsystems; reactions are grouped by the subsystem or pathway that their identifiers have in BiGG, VMH, KEGG or MetaCyc, so a group may be only a fragment of its pathway.

1. 4-hydroxy-5-phenyltetrahydro-1,3-oxazin-2-one:NAD+ oxidoreductase, EC 1.1.1.1
   NAD + 4-Hydroxy-5-phenyltetrahydro-1,3-oxazin-2-one <=> NADH + H+ + 5-Phenyl-1,3-oxazinane-2,4-dione  (cytosol)
   Genes: 1613_._136_._peg_._1352 or 1613_._136_._peg_._143 or 1613_._136_._peg_._1486 or 1613_._136_._peg_._1739 or 1613_._136_._peg_._1759 or 1613_._136_._peg_._1760 or 1613_._136_._peg_._93

2. alcophosphamide:NAD+ oxidoreductase, EC 1.1.1.1
   NADH + H+ + Aldophosphamide <=> NAD + Alcophosphamide  (cytosol)
   Genes: 1613_._136_._peg_._1352 or 1613_._136_._peg_._143 or 1613_._136_._peg_._1486 or 1613_._136_._peg_._1739 or 1613_._136_._peg_._1759 or 1613_._136_._peg_._1760 or 1613_._136_._peg_._93

3. 2-phenyl-1,3-propanediol monocarbamate:NAD+ oxidoreductase, EC 1.1.1.1
   NAD + 2-Phenyl-1,3-propanediol monocarbamate <=> NADH + H+ + 3-Carbamoyl-2-phenylpropionaldehyde  (cytosol)
   Genes: 1613_._136_._peg_._1352 or 1613_._136_._peg_._143 or 1613_._136_._peg_._1486 or 1613_._136_._peg_._1739 or 1613_._136_._peg_._1759 or 1613_._136_._peg_._1760 or 1613_._136_._peg_._93